# Degradation of aromatic compounds - Enterococcus faecium ATCC 8459 = NRRL B-2354
KEGG pathway efm01220
Organism: Enterococcus faecium ATCC 8459 = NRRL B-2354 (Prokaryotes > Bacteria > Bacilli > Enterococcus)
The steps and any description are KEGG's general ones. This genome's genes are matched to them by orthology.
Class: Pathway map

Microorganisms are known to be capable of degrading diverse chemical substances including man-made chemicals in the environment that are mostly aromatic compounds. This diagram illustrates combination patterns of reaction modules for biodegradation of aromatic compounds, consisting of three main types of ring dihydroxylation modules, followed by meta- or ortho-cleavage modules, together with an optional preprocessing module for converting methyl group to carboxyl group on the aromatic ring.

Reactions:
Catechol => 2-Hydroxymuconate semialdehyde. Catechol + Oxygen <=> 2-Hydroxymuconate semialdehyde (R00816, EC 1.13.11.2). Catalysed by catechol 2,3-dioxygenase: M7W_2338.
2-Hydroxymuconate <=> gamma-Oxalocrotonate (R03966, EC 5.3.2.6). Catalysed by 4-oxalocrotonate tautomerase: M7W_1466.
Acetaldehyde => Acetyl-CoA. Acetaldehyde + CoA + NAD+ <=> Acetyl-CoA + NADH + H+ (R00228, EC 1.2.1.10). Catalysed by acetaldehyde dehydrogenase / alcohol dehydrogenase: M7W_427.
4-Methylcatechol => 2-Hydroxy-5-methyl-cis,cis-muconic semialdehyde. 4-Methylcatechol + Oxygen <=> 2-Hydroxy-5-methyl-cis,cis-muconic semialdehyde (R05295, EC 1.13.11.2). Catalysed by catechol 2,3-dioxygenase: M7W_2338.
2-Hydroxy-5-methyl-cis,cis-muconate <=> 2-Oxo-5-methyl-cis-muconate (R05389, EC 5.3.2.6). Catalysed by 4-oxalocrotonate tautomerase: M7W_1466.
2-Carboxy-2,5-dihydro-5-oxofuran-2-acetate => 2-Oxo-2,3-dihydrofuran-5-acetate. 2-Carboxy-2,5-dihydro-5-oxofuran-2-acetate <=> 2-Oxo-2,3-dihydrofuran-5-acetate + CO2 (R03470, EC 4.1.1.44). Catalysed by 4-carboxymuconolactone decarboxylase: M7W_1151.
2,3-Dihydroxytoluene => 2-Hydroxy-6-keto-2,4-heptadienoate. 2,3-Dihydroxytoluene + Oxygen <=> 2-Hydroxy-6-keto-2,4-heptadienoate (R04089, EC 1.13.11.2). Catalysed by catechol 2,3-dioxygenase: M7W_2338.
3-Vinylcatechol => 2-Hydroxy-6-oxoocta-2,4,7-trienoate. 3-Vinylcatechol + Oxygen <=> 2-Hydroxy-6-oxoocta-2,4,7-trienoate (R05404, EC 1.13.11.2). Catalysed by catechol 2,3-dioxygenase: M7W_2338.
1-Hydroxymethylnaphthalene => 1-Naphthaldehyde. 1-Hydroxymethylnaphthalene + NAD+ <=> 1-Naphthaldehyde + NADH + H+ (R06917, EC 1.1.1.1). Catalysed by S-(hydroxymethyl)glutathione dehydrogenase / alcohol dehydrogenase: M7W_507; acetaldehyde dehydrogenase / alcohol dehydrogenase: M7W_427.
(2-Naphthyl)methanol => 2-Naphthaldehyde. (2-Naphthyl)methanol + NAD+ <=> 2-Naphthaldehyde + NADH + H+ (R06927, EC 1.1.1.1). Catalysed by S-(hydroxymethyl)glutathione dehydrogenase / alcohol dehydrogenase: M7W_507; acetaldehyde dehydrogenase / alcohol dehydrogenase: M7W_427.
